One subsystem of AGORA2 Eubacterium sp 14 2, a genome-scale metabolic model of Eubacterium sp 14 2, version 2.01: 12 reactions and 13 genes.

1. aspartate kinase, irreversible
   L-aspartate + ATP -> 4-Phospho-L-aspartate + ADP  (cytosol)
   Genes: C805_RS17370 or C805_RS09620

2. aspartate-semialdehyde dehydrogenase, EC 1.2.1.11
   L-Aspartate 4-semialdehyde + Nicotinamide adenine dinucleotide phosphate + hydrogenphosphate <-> 4-Phospho-L-aspartate + proton + Nicotinamide adenine dinucleotide phosphate - reduced  (cytosol)
   Genes: C805_RS14590

3. Glycine Hydroxymethyltransferase, Reversible, EC 2.1.2.1
   L-serine + 5,6,7,8-Tetrahydrofolate <-> Glycine + Water + 5,10-Methylenetetrahydrofolate  (cytosol)
   Genes: C805_RS10800

4. Threonine Aldolase, EC 4.1.2.5
   L-threonine <-> Acetaldehyde + Glycine  (cytosol)
   Genes: C805_RS19760

5. homoserine dehydrogenase (NADH), EC 1.1.1.3
   L-homoserine + Nicotinamide adenine dinucleotide <-> L-Aspartate 4-semialdehyde + proton + Nicotinamide adenine dinucleotide - reduced  (cytosol)
   Genes: C805_RS09610

6. homoserine dehydrogenase (NADPH), EC 1.1.1.3
   L-homoserine + Nicotinamide adenine dinucleotide phosphate <-> L-Aspartate 4-semialdehyde + proton + Nicotinamide adenine dinucleotide phosphate - reduced  (cytosol)
   Genes: C805_RS09610

7. 3-Phospho-D-glycerateNAD+ 2-oxidoreductase, EC 1.1.1.95
   3-Phospho-D-glycerate + Nicotinamide adenine dinucleotide <-> 3-phosphonatooxypyruvate(3-) + proton + Nicotinamide adenine dinucleotide - reduced  (cytosol)
   Genes: C805_RS08015 or C805_RS14815

8. Phosphoserine Transaminase, EC 2.6.1.52
   3-phosphonatooxypyruvate(3-) + L-glutamate -> 2-Oxoglutarate + O-Phospho-L-serine  (cytosol)
   Genes: C805_RS14810

9. serine-pyruvate aminotransferase, EC 2.6.1.51
   Pyruvate + L-serine <-> L-alanine + 3-hydroxypyruvate  (cytosol)
   Genes: C805_RS18865 and unknown gene

10. Threonine Synthase, EC 4.2.3.1
   Water + O-phosphonato-L-homoserine(2-) -> hydrogenphosphate + L-threonine  (cytosol)
   Genes: C805_RS16180

11. L-threonine dehydrogenase, EC 1.1.1.103
   Nicotinamide adenine dinucleotide + L-threonine -> L-2-amino-3-oxobutanoic acid + proton + Nicotinamide adenine dinucleotide - reduced  (cytosol)
   Genes: C805_RS12755

12. L-Threonine Deaminase, EC 4.3.1.19
   L-threonine -> 2-Oxobutanoate + Ammonium  (cytosol)
   Genes: C805_RS17490

Genes: C805_RS14590, C805_RS17370, C805_RS09620, C805_RS10800, C805_RS09610, C805_RS08015, C805_RS14815, C805_RS14810, C805_RS18865, C805_RS19760, C805_RS12755, C805_RS17490, C805_RS16180

Subsystem: Glycine, serine, alanine, and threonine metabolism